# Cardiolipin Biosynthesis CL(18:4(6Z,9Z,12Z,15Z)/16:0/20:5(5Z,8Z,11Z,14Z,17Z)/20:2(11Z,14Z)) (SMP0219191)

Organism: Homo sapiens
Category: Metabolite Pathway / Metabolic

## Reactions among these elements
1. Dihydroxyacetone phosphate + NADH => Glycerol 3-phosphate + NAD; enzyme: Glycerol-3-phosphate dehydrogenase [NAD(+)], cytoplasmic (GPD1)
2. Stearidonoyl-CoA + Glycerol 3-phosphate => Coenzyme A + LysoPA(18:4(6Z,9Z,12Z,15Z)/0:0); enzyme: Glycerol-3-phosphate acyltransferase (GPAM)

## Proteins
Glycerol-3-phosphate dehydrogenase [NAD(+)], cytoplasmic (GPD1, P21695); 1-Acyl-sn-glycerol-3-phosphate acyltransferase epsilon (AGPAT5, Q9NUQ2); Phosphatidate cytidylyltransferase 2 (CDS2, O95674); CDP-diacylglycerol--glycerol-3-phosphate 3-phosphatidyltransferase, mitochondrial (PGS1, Q32NB8); Phosphatidylglycerophosphatase and protein-tyrosine phosphatase 1 (PTPMT1, Q8WUK0); Cardiolipin synthase (CRLS1, Q9UJA2); Glycerol-3-phosphate acyltransferase

## Genes in the diagram
GPAM

## Metabolites
Coenzyme A; Cytidine monophosphate; Cytidine triphosphate; Dihydroxyacetone phosphate; Glycerol 3-phosphate; Hydrogen Ion; LysoPA(18:4(6Z,9Z,12Z,15Z)/0:0); NAD; NADH; PA(18:4(6Z,9Z,12Z,15Z)/16:0); PG(16:0/16:0); Phosphate; Pyrophosphate; Stearidonoyl-CoA; Water

## Summary
Cardiolipin (CL) is an important component of the inner mitochondrial membrane where it constitutes about 20% of the total lipid composition. It is essential for the optimal function of numerous enzymes that are involved in mitochondrial energy metabolism (Wikipedia). Cardiolipin biosynthesis occurs mainly in the mitochondria, but there also exists an alternative synthesis route for CDP-diacylglycerol that takes place in the endoplasmic reticulum. This second route may supplement this pathway. All membrane-localized enzymes are coloured dark green in the image. First, dihydroxyacetone phosphate (or glycerone phosphate) from glycolysis is used by the cytosolic enzyme glycerol-3-phosphate dehydrogenase [NAD(+)] to synthesize sn-glycerol 3-phosphate. Second, the mitochondrial outer membrane enzyme glycerol-3-phosphate acyltransferase esterifies an acyl-group to the sn-1 position of sn-glycerol 3-phosphate to form 1-acyl-sn-glycerol 3-phosphate (lysophosphatidic acid or LPA). Third, the enzyme 1-acyl-sn-glycerol-3-phosphate acyltransferase converts LPA into phosphatidic acid (PA or 1,2-diacyl-sn-glycerol 3-phosphate) by esterifying an acyl-group to the sn-2 position of the glycerol backbone. PA is then transferred to the inner mitochondrial membrane to continue cardiolipin synthesis. Fourth, magnesium-dependent phosphatidate cytidylyltransferase catalyzes the conversion of PA into CDP-diacylglycerol. Fifth, CDP-diacylglycerol--glycerol-3-phosphate 3-phosphatidyltransferase synthesizes phosphatidylglycerophosphate (PGP). Sixth, phosphatidylglycerophosphatase and protein-tyrosine phosphatase dephosphorylates PGP to form phosphatidylglycerol (PG). Last, cardiolipin synthase catalyzes the synthesis of cardiolipin by transferring a phosphatidyl group from a second CDP-diacylglycerol to PG. It requires a divalent metal cation cofactor.

## References
PMID 16678169, PMID 21173190, PMID 22409430, PMID 18238778, PMID 16460752, PMID 24549054, PMID 7772607, PMID 14702039, PMID 17974005